Fructose and mannose metabolism in Staphylococcus haemolyticus
Subsystem of 1283.78 (emmamglass/ProbioticsAndWomensHealth), a genome-scale metabolic model of Staphylococcus haemolyticus. It holds 13 reactions and 19 genes.
The model file names no subsystems; reactions are grouped by the subsystem or pathway that their identifiers have in BiGG, VMH, KEGG or MetaCyc, so a group may be only a fragment of its pathway.
Identifiers like sha:SH0215 are KEGG genes, often of other species, which seem to stand in for this genome's matching genes.

1. D-Glucitol:NAD+ 2-oxidoreductase, EC 1.1.1.124, 1.1.1.138, 1.1.1.14
   NAD + Sorbitol ⇌ D-Fructose + NADH + H+  (cytosol)
   Genes: sha:SH0215

2. ATP:D-fructose 6-phosphotransferase, EC 2.7.1.1, 2.7.1.4
   ATP + D-Fructose ⇌ ADP + H+ + 6-O-phosphonato-beta-D-fructofuranose  (cytosol)
   Genes: shh:ShL2_00881

3. D-Mannitol-1-Phosphate:Nad+ 5-Oxidoreductase, EC 1.1.1.140
   NAD + D-mannitol-1-phosphate ⇌ NADH + H+ + 6-O-phosphonato-beta-D-fructofuranose  (cytosol)
   Genes: sha:SH0232

4. D-mannose-6-phosphate aldose-ketose-isomerase, EC 5.3.1.8
   D-mannose-6-phosphate ⇌ 6-O-phosphonato-beta-D-fructofuranose  (cytosol)
   Genes: sha:SH0891

5. Protein-N(pai)-phosphohistidine:sugar N(pai)-phosphotransferase, EC 2.7.1.69
   D-Fructose + Protein N-pros-phosphohistidine ⇌ D-fructose-1-phosphate + Protein histidine  (cytosol)
   Genes: shh:ShL2_02042

6. Fructose-1-Phosphate Kinase, EC 2.7.1.56
   D-fructose-1-phosphate + ATP ⇌ ADP + H+ + D-fructose-1,6-bisphosphate  (cytosol)
   Genes: sha:SH2195

7. D-Fructose 1-phosphate D-glyceraldehyde-3-phosphate-lyase, EC 4.1.2.13
   D-fructose-1-phosphate ⇌ Glycerone-phosphate + D-Glyceraldehyde  (cytosol)
   Genes: sha:SH0910 or sha:SH0450

8. Protein-N(pai)-phosphohistidine:sugar N(pai)-phosphotransferase, EC 2.7.1.69
   Sorbitol + Protein N-pros-phosphohistidine ⇌ D-mannitol-1-phosphate + Protein histidine  (cytosol)
   Genes: sxy:BE24_11970 or sxy:BE24_11975 or sxy:BE24_11965

9. D-sorbitol-6-phosphate:NAD 2-oxidoreductase, EC 1.1.1.140
   NAD + D-mannitol-1-phosphate ⇌ NADH + H+ + D-fructose-6-phosphate  (cytosol)
   Genes: sxy:BE24_11990

10. Protein-N(pai)-phosphohistidine:sugar N(pai)-phosphotransferase, EC 2.7.1.69
   D-Mannitol + Protein N-pros-phosphohistidine ⇌ 1-O-phosphonato-D-mannitol + Protein histidine  (cytosol)
   Genes: sha:SH0233 or sha:SH0235 or dat:HRM2_08670

11. Protein-N(pai)-phosphohistidine:sugar N(pai)-phosphotransferase, EC 2.7.1.69
   beta-D-Mannose + Protein N-pros-phosphohistidine ⇌ D-mannose-6-phosphate + Protein histidine  (cytosol)
   Genes: lalw:BTM29_03550

12. Mannose-1-Phosphate Guanylyltransferase, EC 2.7.7.13
   D-Mannose1-phosphate + GTP → PPi + GDP-mannose  (cytosol)
   Genes: ful:C4N20_04100

13. D-Allose-6-Phosphate Aldose-Ketose-Isomerase, EC 5.3.1.-
   D-Allose 6-phosphate ⇌ Allulose 6-phosphate  (cytosol)
   Genes: pcay:FRD00_24375 or tmt:Tmath_0186